One subsystem of blankName (saezlab/metabo-usecases), a genome-scale metabolic model of an organism or community that the file does not name: 19 reactions and 16 genes.

1. MAR03275, EC 1.3.8.7, 1.3.8.8, 1.3.8.9, 1.3.99.-
   FAD + linoleoyl-CoA -> FADH2 + trans,cis,cis-2,9,12-octadecatrienoyl-CoA  (mitochondria)
   Genes: Acad9 or Acadl or Acadm or Acadvl
   Evidence: PMID 8973539, 10407780, 11356167
   MetaNetX MNXR125224

2. MAR03277, EC 4.2.1.17
   H2O + trans,cis,cis-2,9,12-octadecatrienoyl-CoA -> (3S)-3-hydroxylinoleoyl-CoA  (mitochondria)
   Genes: Echs1 and Ehhadh and Hadha
   Evidence: PMID 9920399, 10407780, 7923814, 9568246

3. MAR03278, EC 1.1.1.35, 1.1.1.211
   (3S)-3-hydroxylinoleoyl-CoA + NAD+ -> 3-oxolinoleoyl-CoA + H+ + NADH  (mitochondria)
   Genes: Hadh and Hadha and Hsd17b10
   Evidence: PMID 7846063

4. MAR03279, EC 2.3.1.16, 1.1.1.211
   3-oxolinoleoyl-CoA + CoA -> acetyl-CoA + cis,cis-palmito-7,10-dienoyl-CoA  (mitochondria)
   Genes: Acaa2 and Hadha and Hadhb
   Evidence: PMID 10407780, 9920399, 7923814, 9568246

5. MAR03280, EC 1.3.8.7, 1.3.8.8, 1.3.8.9, 1.3.99.-
   cis,cis-palmito-7,10-dienoyl-CoA + FAD -> FADH2 + trans,cis,cis-2,7,10-hexadecatrienoyl-CoA  (mitochondria)
   Genes: Acad9 or Acadl or Acadm or Acadvl
   Evidence: PMID 8973539, 10407780, 11356167

6. MAR03281, EC 4.2.1.17
   H2O + trans,cis,cis-2,7,10-hexadecatrienoyl-CoA -> (3S)-3-hydroxy-cis,cis-palmito-7,10-dienoyl-CoA  (mitochondria)
   Genes: Echs1 and Ehhadh and Hadha
   Evidence: PMID 9920399, 9568246, 7923814, 10407780, 7775433, 10407780

7. MAR03282, EC 1.1.1.35, 1.1.1.211
   (3S)-3-hydroxy-cis,cis-palmito-7,10-dienoyl-CoA + NAD+ -> 3-oxo-cis,cis-7,10-hexadecadienoyl-CoA + H+ + NADH  (mitochondria)
   Genes: Hadh and Hadha and Hsd17b10
   Evidence: PMID 10407780, 7775433

8. MAR03283, EC 2.3.1.16, 1.1.1.211
   3-oxo-cis,cis-7,10-hexadecadienoyl-CoA + CoA -> acetyl-CoA + cis,cis-myristo-5,8-dienoyl-CoA  (mitochondria)
   Genes: Acaa2 and Hadha and Hadhb
   Evidence: PMID 10407780, 9568246, 7923814, 9920399, 7775433, 10407780

9. MAR03284, EC 1.3.8.7, 1.3.8.8, 1.3.8.9, 1.3.99.-
   cis,cis-myristo-5,8-dienoyl-CoA + FAD -> FADH2 + trans-2-cis,cis-5,8-tetradecatrienoyl-CoA  (mitochondria)
   Genes: Acad9 or Acadl or Acadm or Acadvl
   Evidence: PMID 8973539, 10407780, 11356167

10. MAR03285, EC 4.2.1.17
   H2O + trans-2-cis,cis-5,8-tetradecatrienoyl-CoA -> 3(S)-hydroxy-(5Z,8Z)-tetradecadienoyl-CoA  (mitochondria)
   Genes: Echs1 and Ehhadh and Hadha

11. MAR03286, EC 1.1.1.35, 1.1.1.211
   3(S)-hydroxy-(5Z,8Z)-tetradecadienoyl-CoA + NAD+ -> 3-oxo-cis,cis-5,8-tetradecadienoyl-CoA + H+ + NADH  (mitochondria)
   Genes: Hadh and Hadha and Hsd17b10

12. MAR03287, EC 2.3.1.16, 1.1.1.211
   3-oxo-cis,cis-5,8-tetradecadienoyl-CoA + CoA -> acetyl-CoA + cis,cis-3,6-dodecadienoyl-CoA  (mitochondria)
   Genes: Acaa2 and Hadha and Hadhb

13. cis,cis-3,6-Dodecadienoyl-CoA delta3-cis-delta2-trans-isomerase, EC 5.3.3.8, 5.3.3.-
   cis,cis-3,6-dodecadienoyl-CoA -> trans,cis-lauro-2,6-dienoyl-CoA  (mitochondria)
   Genes: Ech1 or Eci1 or Eci2 or Ehhadh
   Evidence: PMID 10407780
   KEGG R04756; MetaNetX MNXR109096

14. MAR03290, EC 4.2.1.17
   H2O + trans,cis-lauro-2,6-dienoyl-CoA -> (3S)-3-hydroxydodec-cis-6-enoyl-CoA  (mitochondria)
   Genes: Echs1 and Ehhadh and Hadha
   Evidence: PMID 9920399, 10407780, 7923814, 9568246
   MetaNetX MNXR125225

15. MAR03292, EC 1.1.1.35, 1.1.1.211
   (3S)-3-hydroxydodec-cis-6-enoyl-CoA + NAD+ -> 3-oxolaur-6-cis-enoyl-CoA + H+ + NADH  (mitochondria)
   Genes: Hadh and Hadha and Hsd17b10

16. MAR03293, EC 2.3.1.16, 1.1.1.211
   3-oxolaur-6-cis-enoyl-CoA + CoA -> 4-cis-decenoyl-CoA + acetyl-CoA  (mitochondria)
   Genes: Acaa2 and Hadha and Hadhb
   Evidence: PMID 7923814, 9920399, 10407780, 9568246

17. MAR03294, EC 1.3.8.7, 1.3.8.8, 1.3.8.9, 1.3.99.-
   4-cis-decenoyl-CoA + FAD -> 2-trans-4-cis-decadienoyl-CoA + FADH2  (mitochondria)
   Genes: Acad9 or Acadl or Acadm or Acadvl
   Evidence: PMID 8973539, 10407780, 11356167

18. MAR03296, EC 1.3.1.34
   2-trans-4-cis-decadienoyl-CoA + H+ + NADH -> NAD+ + trans-3-decenoyl-CoA  (mitochondria)
   Genes: Decr1 or Decr2
   Evidence: PMID 7775433, 11356164
   MetaNetX MNXR124610

19. MAR03298, EC 5.3.3.8
   (2E)-decenoyl-CoA <-> trans-3-decenoyl-CoA  (mitochondria)
   Genes: Eci1 or Eci2
   Evidence: PMID 11356164, 7775433
   Rhea 45753, 45752; MetaNetX MNXR118942

Subsystem: Beta oxidation of di-unsaturated fatty acids (n-6) (mitochondrial)